# De Novo Triacylglycerol Biosynthesis TG(20:3(5Z,8Z,11Z)/24:0/20:3(8Z,11Z,14Z)) (SMP0034941, PW035843)

Organism: Homo sapiens
Category: Metabolic

## Description
A triglyceride (TG, triacylglycerol, TAG, or triacylglyceride) is an ester derived from glycerol and three fatty acids. Triglycerides are the main constituents of body fat in humans and other animals, as well as vegetable fat. They are also present in the blood to enable the bidirectional transference of adipose fat and blood glucose from the liver, and are a major component of human skin oils. (Wikipedia) De novo biosynthesis of triglycerides is also known as the phosphatidic acid pathway, and it is mainly associated with the liver and adipose tissue. All membrane-localized enzymes are coloured dark green in the image. First, dihydroxyacetone phosphate (or glycerone phosphate) from glycolysis is used by the cytosolic enzyme glycerol-3-phosphate dehydrogenase [NAD(+)] to synthesize sn-glycerol 3-phosphate. Second, the mitochondrial outer membrane enzyme glycerol-3-phosphate acyltransferase esterifies an acyl-group to the sn-1 position of sn-glycerol 3-phosphate to form 1-acyl-sn-glycerol 3-phosphate (lysophosphatidic acid or LPA). The next three steps are localized to the endoplasmic reticulum membrane. The enzyme 1-acyl-sn-glycerol-3-phosphate acyltransferase converts LPA into phosphatidic acid (1,2-diacyl-sn-glycerol 3-phosphate) by esterifying an acyl-group to the sn-2 position of the glycerol backbone. Next, magnesium-dependent phosphatidate phosphatase catalyzes the conversion of phosphatidic acid into diacylglycerol. Last, the enzyme diacylglycerol O-acyltransferase synthesizes triacylglycerol from diacylglycerol and a fatty acyl-CoA.

## Steps
1. NADH + Dihydroxyacetone phosphate + Hydrogen Ion => NAD + Glycerol 3-phosphate; enzyme: Glycerol-3-phosphate dehydrogenase [NAD(+)], cytoplasmic (GPD1)
2. Meadoyl-CoA + Glycerol 3-phosphate => Coenzyme A + LPA(20:3(5Z,8Z,11Z)/0:0); enzyme: Glycerol-3-phosphate acyltransferase 1, mitochondrial (GPAM)
3. Tetracosanoyl-CoA + LPA(20:3(5Z,8Z,11Z)/0:0) => Coenzyme A + PA(20:3(5Z,8Z,11Z)/24:0); enzyme: 1-acyl-sn-glycerol-3-phosphate acyltransferase alpha (AGPAT1)
4. Water + PA(20:3(5Z,8Z,11Z)/24:0) => DG(20:3(5Z,8Z,11Z)/24:0/0:0) + Phosphate; enzyme: Phosphatidate phosphatase LPIN1 (LPIN1)
5. DG(20:3(5Z,8Z,11Z)/24:0/0:0) + Dihomo-gamma-Linolenoyl-CoA => Coenzyme A + TG(20:3(5Z,8Z,11Z)/24:0/20:3(8Z,11Z,14Z)); enzyme: Diacylglycerol O-acyltransferase 1 (DGAT1)

## Linked pathways
Glycolysis via Dihydroxyacetone phosphate

## Proteins
Glycerol-3-phosphate acyltransferase 1, mitochondrial (GPAM, Q9HCL2); Glycerol-3-phosphate dehydrogenase [NAD(+)], cytoplasmic (GPD1, P21695); 1-acyl-sn-glycerol-3-phosphate acyltransferase alpha (AGPAT1, Q99943); Diacylglycerol O-acyltransferase 1 (DGAT1, O75907); Phosphatidate phosphatase LPIN1 (LPIN1, Q14693)

## Metabolites
Coenzyme A; DG(20:3(5Z,8Z,11Z)/24:0/0:0); Dihomo-gamma-Linolenoyl-CoA; Dihydroxyacetone phosphate; Glycerol 3-phosphate; Hydrogen Ion; LPA(20:3(5Z,8Z,11Z)/0:0); Meadoyl-CoA; NAD; NADH; PA(20:3(5Z,8Z,11Z)/24:0); Phosphate; TG(20:3(5Z,8Z,11Z)/24:0/20:3(8Z,11Z,14Z)); Tetracosanoyl-CoA; Water

## References
PMID 18238778, PMID 21873652, PMID 16214399, PMID 8944226, PMID 24549054, PMID 7772607, PMID 14702039, PMID 17974005